Glyoxylate and dicarboxylate metabolism in an organism or community that the file does not name
Subsystem of bg11-EX_photon_e:95.61-control_28Context_Model (extrevaro/e-merlin), a genome-scale metabolic model of an organism or community that the file does not name. It holds 4 reactions and 4 genes.
The model file names no subsystems; reactions are grouped by the subsystem or pathway that their identifiers have in BiGG, VMH, KEGG or MetaCyc, so a group may be only a fragment of its pathway.

1. 2-dehydro-3-deoxy-phosphogluconate aldolase (DDPGA), EC 4.1.3.16, 4.1.3.42
   4 Hydroxy 2 oxoglutarate C5H4O6 ⇌ Pyruvate + Glyoxylate  (cytosol)
   Genes: SGL_RS15700

2. Serine-glyoxilate aminotransferase (SPT_syn), EC 2.6.1.45
   Glyoxylate + L-Serine ⇌ Glycine + Hydroxypyruvate  (cytosol)
   Genes: SGL_RS11200

3. Glyoxylate dehydrogenase (GLXO3r), EC 1.2.3.5
   H2O + O2 + Glyoxylate ⇌ H+ + Hydrogen peroxide + Oxalate  (cytosol)
   Genes: SGL_RS11230

4. Formate Dehydrogenase (ferrocytochrome c6) (periplasm) (FDH6pp)
   2 Ferricytochrome c6 [periplasm] + Formate [cytosol] → H+ [cytosol] + CO2 [cytosol] + 2 Ferrocytochrome c6 [periplasm]
   Genes: SGL_RS06885

Genes: SGL_RS15700, SGL_RS11200, SGL_RS11230, SGL_RS06885